blankName (saracardoso/Metabolic_Models): Valine, leucine, and isoleucine metabolism
Organism: Homo sapiens
52 reactions and 48 genes.

1. MAR03747, EC 2.6.1.42
   AKG + valine -> 3-methyl-2-oxobutyrate + glutamate  (cytosol)
   Genes: BCAT1

2. Formation of 2-Hydroxy-Isovalerate (MAR11479), EC 1.1.1.27
   3-methyl-2-oxobutyrate + H+ + NADH <-> NAD+ + 2-Hydroxy-Isovalerate  (cytosol)
   Genes: (LDHB and LDHA) or LDHB or LDHA or UEVLD or LDHC or LDHAL6A or LDHAL6B
   Evidence: PMID 1429566

3. MAR03777, EC 2.6.1.42
   AKG + isoleucine -> 2-oxo-3-methylvalerate + glutamate  (cytosol)
   Genes: BCAT1 Closed in the default model.

4. Formation of 2-Hydroxy-3-Methyl-Valerate (MAR11476), EC 1.1.1.27
   2-oxo-3-methylvalerate + H+ + NADH -> NAD+ + 2-Hydroxy-3-Methyl-Valerate  (cytosol)
   Genes: (LDHB and LDHA) or LDHB or LDHA or UEVLD or LDHC or LDHAL6A or LDHAL6B
   Evidence: PMID 1429566 Closed in the default model.

5. MAR04797, EC 1.2.1.3
   2-methyl-3-oxopropanoate + H2O + NAD+ -> 2 H+ + methylmalonate + NADH  (cytosol)
   Genes: ALDH3A2 or ALDH2 or ALDH1B1 or ALDH9A1 or ALDH7A1
   Evidence: PMID 10947204, 10989432, 1527093, 16683190, 8120000, 8155713, 8634152, 9787093 Closed in the default model.

6. MAR06923, EC 2.6.1.42, 2.6.1.6
   AKG + leucine -> 4-methyl-2-oxopentanoate + glutamate  (cytosol)
   Genes: BCAT1 Closed in the default model.

7. MAR06924, EC 1.13.11.-
   4-methyl-2-oxopentanoate + O2 -> beta-hydroxy-beta-methylbutyrate + CO2  (cytosol)
   Genes: ALOXE3 or ALOX12B or IDO2
   Evidence: PMID 11027593, 11027593, 11027593, 11027593

8. MAR03769, EC 1.3.8.4
   3-methylcrotonyl-CoA + ubiquinol -> isovaleryl-CoA + ubiquinone  (mitochondria)
   Genes: IVD
   Evidence: PMID 3597357, 9214289 Closed in the default model.

9. MAR03773, EC 6.4.1.4
   3-methylcrotonyl-CoA + ATP + HCO3- -> 3-methylglutaconyl-CoA + ADP + H+ + Pi  (mitochondria)
   Genes: MCCC1 and MCCC2
   Evidence: PMID 11401427

10. MAR03775, EC 4.2.1.18
   3-methylglutaconyl-CoA + H2O <-> HMG-CoA  (mitochondria)
   Genes: AUH
   Evidence: PMID 3071703

11. Formation of 3-Methyl-Glutaconate (MAR11495)
   3-methylglutaconyl-CoA + H2O -> CoA + H+ + 3-Methyl-Glutaconate  (mitochondria)
   Evidence: PMID 7603789 Closed in the default model.

12. MAR03790, EC 1.2.3.1
   2-methyl-3-oxopropanoate + H2O + O2 -> H+ + H2O2 + methylmalonate  (cytosol)
   Genes: AOX1
   Evidence: PMID 11569919, 16143537 Closed in the default model.

13. Glycine N-Acyltransferase, Phenylacetate (MAR09941), EC 2.3.1.13
   glycine + phenylacetyl-CoA -> CoA + H+ + Phenylacetylglycine_phacgly  (cytosol) Closed in the default model.

14. Formation of 3-Hydroxy-3-Methyl-Glutarate (MAR11492)
   H2O + HMG-CoA -> CoA + H+ + 3-Hydroxy-3-Methyl-Glutarate  (cytosol)
   Evidence: PMID 11755680, 20470824

15. Formation of 3-Methyl-Glutarate (MAR11499)
   H+ + NADPH + 3-Methyl-Glutaconate -> NADP+ + 3-Methyl-Glutarate  (cytosol)
   Evidence: PMID 20882351, 21050883 Closed in the default model.

16. Formation of 3-Hydroxy-Isovalerate (MAR11525)
   H2O + 3-Hydroxyisovaleryl Coenzyme A -> CoA + H+ + 3-Hydroxyisovaleric Acid  (mitochondria)
   Evidence: PMID 4684367, 7116632 Closed in the default model.

17. MAR03206, EC 2.3.1.16
   2-methylacetoacetyl-CoA + CoA -> acetyl-CoA + propanoyl-CoA  (mitochondria)
   Genes: HADHA and HADHB and ACAA2
   Evidence: PMID 10064897, 1121274, 15043762, 2575092, 6378901, 7958339

18. Acetylation of Isoleucine (MAR10412)
   acetyl-CoA + isoleucine -> CoA + H+ + Acetyl Isoleucine (Chemspider Id: 9964364)  (mitochondria)
   Evidence: PMID 24816252 Closed in the default model.

19. Acetylation of Leucine (MAR10416)
   acetyl-CoA + leucine -> CoA + H+ + N-Acetylleucine  (mitochondria)
   Evidence: PMID 24816252 Closed in the default model.

20. MAR03208, EC 6.4.1.3
   ATP + HCO3- + propanoyl-CoA -> ADP + H+ + methylmalonyl-CoA + Pi  (mitochondria)
   Genes: PCCB and PCCA
   Evidence: PMID 2740237, 6765947

21. MAR03213, EC 5.1.99.1
   methylmalonyl-CoA -> (R)-methylmalonyl-CoA  (mitochondria)
   Genes: MCEE
   Evidence: PMID 11481338, 2862845, 3071715, 13934211, 11481338 Closed in the default model.

22. MAR03215, EC 5.4.99.2
   (R)-methylmalonyl-CoA -> succinyl-CoA  (mitochondria)
   Genes: MMUT
   Evidence: PMID 2453061, 6124211, 9285782 Closed in the default model.

23. MAR08787, EC 4.1.1.9
   H+ + methylmalonyl-CoA -> CO2 + propanoyl-CoA  (mitochondria)
   Genes: MLYCD

24. MAR03211, EC 1.3.8.7
   propanoyl-CoA + ubiquinone -> acrylyl-CoA + ubiquinol  (mitochondria)
   Genes: ACADM
   Evidence: PMID 10502673, 3597357, 4062874

25. MAR03796, EC 6.2.1.1, 6.2.1.17
   AMP + H+ + propanoyl-CoA -> CoA + propinol adenylate  (mitochondria)
   Genes: ACSS3 or ACSS2 or ACSS1
   Evidence: PMID 10843999, 1924964, 2009071, 2884217, 7341659 Closed in the default model.

26. (S)-Methylmalonyl Coenzyme A Hydrolase (MAR02146), EC 3.1.2.17
   H2O + methylmalonyl-CoA <-> CoA + H+ + methylmalonate  (mitochondria)
   Evidence: PMID 3071714, 6885824

27. MAR03763, EC 3.1.2.17, 1.2.1.18
   CoA + H+ + methylmalonate -> (R)-methylmalonyl-CoA + H2O  (mitochondria)
   Genes: ALDH6A1
   Evidence: PMID 3071714, 6885824 Closed in the default model.

28. MAR03744, EC 2.6.1.42
   AKG + valine -> 3-methyl-2-oxobutyrate + glutamate  (mitochondria)
   Genes: BCAT2
   Evidence: PMID 12234469, 12504794, 8938168, 9681479, 974100 Closed in the default model.

29. MAR03748, EC 1.2.1.25
   3-methyl-2-oxobutyrate + CoA + NAD+ -> CO2 + isobutyryl-CoA + NADH  (mitochondria)
   Genes: BCKDHB and TMEM91 and BCKDHA Closed in the default model.

30. MAR06417, EC 2.3.1.168
   CoA + S-(2-methylpropanoyl)-dihydrolipoamide <-> dihydrolipoamide + isobutyryl-CoA  (mitochondria)
   Genes: DBT
   Evidence: PMID 9665099, 2699399, 9665099, 2699399

31. MAR03751, EC 1.3.8.1, 1.3.99.12
   isobutyryl-CoA + ubiquinone -> methacrylyl-CoA + ubiquinol  (mitochondria)
   Genes: ACADS or ACADSB
   Evidence: PMID 12855692, 6401712, 6874697, 3597357 Closed in the default model.

32. MAR03753, EC 4.2.1.17
   H2O + methacrylyl-CoA -> 3-hydroxyisobutyryl-CoA  (mitochondria)
   Genes: HADHA and EHHADH and ECHS1
   Evidence: PMID 10671535, 12467702

33. MAR03755, EC 3.1.2.4
   3-hydroxyisobutyryl-CoA + H2O -> 3-hydroxyisobutyrate + CoA + H+  (mitochondria)
   Genes: HIBCH
   Evidence: PMID 11580916, 8188708

34. MAR03757, EC 1.1.1.31, 1.1.1.35
   3-hydroxyisobutyrate + NAD+ -> 2-methyl-3-oxopropanoate + H+ + NADH  (mitochondria)
   Genes: HSD17B10 or HIBADH or HADH
   Evidence: PMID 10329704, 10989433, 16466957, 16794601, 6773478, 8313870, 8687463

35. MAR03761, EC 1.2.1.18
   2-methyl-3-oxopropanoate + CoA + NAD+ -> (R)-methylmalonyl-CoA + H+ + NADH  (mitochondria)
   Genes: ALDH6A1
   Evidence: PMID 10989432, 2768248 Closed in the default model.

36. MAR03795, EC 1.2.1.27
   2-methyl-3-oxopropanoate + CoA + NAD+ -> CO2 + NADH + propanoyl-CoA  (mitochondria)
   Genes: ALDH6A1
   Evidence: PMID 10989432, 1527093, 2768248, 8120000 Closed in the default model.

37. MAR08088, EC 2.6.1.22
   2-methyl-3-oxopropanoate + glutamate <-> AKG + L-3-amino-isobutanoate  (mitochondria)
   Genes: ABAT

38. MAR03778, EC 2.6.1.42
   AKG + isoleucine -> 2-oxo-3-methylvalerate + glutamate  (mitochondria)
   Genes: BCAT2
   Evidence: PMID 12234469, 12504794, 8938168, 9681479, 974100 Closed in the default model.

39. MAR06419, EC 1.2.4.4
   2-oxo-3-methylvalerate + H+ + lipoamide -> CO2 + S-(2-methylbutanoyl)-dihydrolipoamide  (mitochondria)
   Genes: BCKDHB and TMEM91 and BCKDHA
   Evidence: PMID 11839747, 12387880, 15576032

40. MAR06420, EC 2.3.1.168
   CoA + S-(2-methylbutanoyl)-dihydrolipoamide -> 2-methylbutyryl-CoA + dihydrolipoamide  (mitochondria)
   Genes: DBT
   Evidence: PMID 1943690

41. MAR03783, EC 1.3.8.1, 1.3.99.12
   2-methylbutyryl-CoA + ubiquinone -> tiglyl-CoA + ubiquinol  (mitochondria)
   Genes: ACADS or ACADSB
   Evidence: PMID 6401712 Closed in the default model.

42. MAR03785, EC 4.2.1.17
   H2O + tiglyl-CoA -> (S)-3-hydroxy-2-methylbutyryl-CoA  (mitochondria)
   Genes: HADHA and EHHADH and ECHS1
   Evidence: PMID 10671535, 12467702

43. MAR03823, EC 1.1.1.178, 1.1.1.35
   (S)-3-hydroxy-2-methylbutyryl-CoA + NAD+ <-> 2-methylacetoacetyl-CoA + H+ + NADH  (mitochondria)
   Genes: HSD17B10 or HADH
   Evidence: PMID 10329704, 7639524, 8687463

44. Formation of 2-Methyl-3-Hydroxy-Butyrate (MAR11482)
   (S)-3-hydroxy-2-methylbutyryl-CoA + H2O -> CoA + H+ + 2-Methyl-3-Hydroxy-Butyrate  (mitochondria)
   Evidence: PMID 10755375, 1861461, 8487503 Closed in the default model.

45. MAR03780, EC 1.2.1.25
   2-oxo-3-methylvalerate + CoA + NAD+ -> 2-methylbutyryl-CoA + CO2 + NADH  (mitochondria)
   Genes: BCKDHB and TMEM91 and BCKDHA Closed in the default model.

46. MAR03792, EC 2.6.1.22, 2.6.1.40
   2-methyl-3-oxopropanoate + glutamate -> AKG + D-3-amino-isobutanoate  (mitochondria)
   Genes: AGXT2 or ABAT
   Evidence: PMID 5773299 Closed in the default model.

47. MAR03765, EC 2.6.1.42, 2.6.1.6
   AKG + leucine -> 4-methyl-2-oxopentanoate + glutamate  (mitochondria)
   Genes: BCAT2
   Evidence: PMID 12234469, 12504794, 8938168, 9681479, 974100 Closed in the default model.

48. MAR06421, EC 1.2.4.4
   4-methyl-2-oxopentanoate + H+ + lipoamide -> CO2 + S-(3-methylbutanoyl)-dihydrolipoamide  (mitochondria)
   Genes: BCKDHB and TMEM91 and BCKDHA
   Evidence: PMID 11839747, 12387880, 15576032

49. MAR06422, EC 2.3.1.168
   CoA + S-(3-methylbutanoyl)-dihydrolipoamide -> dihydrolipoamide + isovaleryl-CoA  (mitochondria)
   Genes: DBT
   Evidence: PMID 1943690

50. MAR03767, EC 1.2.1.25
   4-methyl-2-oxopentanoate + CoA + NAD+ -> CO2 + isovaleryl-CoA + NADH  (mitochondria)
   Genes: BCKDHB and TMEM91 and BCKDHA Closed in the default model.

51. MAR03759, EC 1.2.1.3, 1.2.3.1
   2-methyl-3-oxopropanoate + H2O + NAD+ -> 2 H+ + methylmalonate + NADH  (mitochondria)
   Genes: ALDH3A2 or ALDH2 or ALDH1B1 or AOX1 or ALDH9A1 or ALDH7A1
   Evidence: PMID 10947204, 10989432, 1527093, 16683190, 8120000, 8155713, 8634152, 9787093 Closed in the default model.

52. MAR06416, EC 1.2.4.4
   3-methyl-2-oxobutyrate + H+ + lipoamide -> CO2 + S-(2-methylpropanoyl)-dihydrolipoamide  (mitochondria)
   Genes: BCKDHB and TMEM91 and BCKDHA
   Evidence: PMID 11839747, 12387880, 15576032

Genes: HADHA, HADHB, ACAA2, PCCB, PCCA, ACADM, MCEE, MMUT, BCAT1, BCAT2, HSD17B10, HIBADH, HADH, ALDH6A1, ALDH3A2, ALDH2, ALDH1B1, ALDH9A1, ALDH7A1, DBT, BCKDHB, TMEM91, BCKDHA, ALOXE3, ALOX12B, IDO2, ABAT, MLYCD, ACADS, ACADSB, EHHADH, ECHS1, HIBCH, AOX1, IVD, MCCC1, MCCC2, AUH, AGXT2, ACSS3, ACSS2, ACSS1, LDHB, LDHA, UEVLD, LDHC, LDHAL6A, LDHAL6B